Lactobacillus rhamnosus GG (Tjmoutinho/Lactobacillus): Drug metabolism - cytochrome P450
Organism: Lacticaseibacillus rhamnosus GG
3 reactions and 2 genes.
The model file names no subsystems; reactions are grouped by the subsystem or pathway that their identifiers have in BiGG, VMH, KEGG or MetaCyc, so a group may be only a fragment of its pathway.

- NAD + 4-Hydroxy-5-phenyltetrahydro-1,3-oxazin-2-one ⇌ NADH + H+ + 5-Phenyl-1,3-oxazinane-2,4-dione in the cytosol. 4-hydroxy-5-phenyltetrahydro-1,3-oxazin-2-one:NAD+ oxidoreductase (EC 1.1.1.1), encoded by 568703_._9_._peg_._2553 or 568703_._9_._peg_._720.
- NADH + H+ + Aldophosphamide ⇌ NAD + Alcophosphamide in the cytosol. alcophosphamide:NAD+ oxidoreductase (EC 1.1.1.1), encoded by 568703_._9_._peg_._2553 or 568703_._9_._peg_._720.
- NAD + 2-Phenyl-1,3-propanediol monocarbamate ⇌ NADH + H+ + 3-Carbamoyl-2-phenylpropionaldehyde in the cytosol. 2-phenyl-1,3-propanediol monocarbamate:NAD+ oxidoreductase (EC 1.1.1.1), encoded by 568703_._9_._peg_._2553 or 568703_._9_._peg_._720.